EMBL GEMs Coxiella like endosymbiont CRt: Purine and Pyrimidine Biosynthesis
Organism: Coxiella like endosymbiont CRt
15 reactions and 10 genes.
The model file names no subsystems; reactions are grouped by the subsystem or pathway that their identifiers have in BiGG, VMH, KEGG or MetaCyc, so a group may be only a fragment of its pathway.

1. Adenylosuccinate synthase, EC 6.3.4.4
   L-Aspartate + GTP + IMP -> N6-(1,2-Dicarboxyethyl)-AMP + GDP + 2 H+ + Phosphate  (cytosol)
   Genes: WP_048875311.1

2. Adenylsuccinate lyase, EC 4.3.2.2
   N6-(1,2-Dicarboxyethyl)-AMP <-> AMP + Fumarate  (cytosol)
   Genes: WP_048875384.1

3. Adenylosuccinate lyase, EC 4.3.2.2
   (S)-2-[5-Amino-1-(5-phospho-D-ribosyl)imidazole-4-carboxamido]succinate <-> 5-Amino-1-(5-Phospho-D-ribosyl)imidazole-4-carboxamide + Fumarate  (cytosol)
   Genes: WP_048875384.1

4. Aminoimidazole riboside kinase
   ATP + Aminoimidazole-riboside -> ADP + 5-amino-1-(5-phospho-D-ribosyl)imidazole + H+  (cytosol)

5. Aspartate carbamoyltransferase, EC 2.1.3.2
   L-Aspartate + Carbamoyl phosphate -> N-Carbamoyl-L-aspartate + H+ + Phosphate  (cytosol)
   Genes: WP_048875734.1

6. Dihydroorotase, EC 3.5.2.3
   (S)-Dihydroorotate + H2O <-> N-Carbamoyl-L-aspartate + H+  (cytosol)
   Genes: WP_048874875.1

7. CTP synthase (glutamine), EC 6.3.4.2
   ATP + L-Glutamine + H2O + UTP -> ADP + CTP + L-Glutamate + 2 H+ + Phosphate  (cytosol)
   Genes: WP_048874882.1

8. Dihydoorotic acid dehydrogenase (quinone8)
   (S)-Dihydroorotate + Ubiquinone-8 -> Orotate + Ubiquinol-8  (cytosol)
   Genes: WP_048875795.1

9. Orotate phosphoribosyltransferase, EC 2.4.2.10
   Orotidine 5'-phosphate + Diphosphate <-> Orotate + 5-Phospho-alpha-D-ribose 1-diphosphate  (cytosol)
   Genes: WP_048875535.1

10. Dihydroorotic acid (menaquinone-8)
   (S)-Dihydroorotate + Menaquinone 8 -> Menaquinol 8 + Orotate  (cytosol)
   Genes: WP_048875795.1

11. Dihydoorotic acid dehydrogenase  irreversible, EC 1.3.99.11
   (S)-Dihydroorotate + O2 -> Hydrogen peroxide + Orotate  (cytosol)
   Genes: WP_048875795.1

12. IMP dehydrogenase, EC 1.1.1.205
   H2O + IMP + NAD+ -> H+ + NADH + Xanthosine 5'-phosphate  (cytosol)
   Genes: WP_048875804.1

13. GMP synthase, EC 6.3.5.2
   ATP + L-Glutamine + H2O + Xanthosine 5'-phosphate -> AMP + L-Glutamate + GMP + 2 H+ + Diphosphate  (cytosol)
   Genes: WP_048875412.1

14. Orotidine-5'-phosphate decarboxylase, EC 4.1.1.23
   H+ + Orotidine 5'-phosphate -> CO2 + UMP  (cytosol)
   Genes: WP_048875162.1

15. Phosphoribosylaminoimidazolesuccinocarboxamide synthase, EC 6.3.2.6
   5-amino-1-(5-phospho-D-ribosyl)imidazole-4-carboxylate + L-Aspartate + ATP -> (S)-2-[5-Amino-1-(5-phospho-D-ribosyl)imidazole-4-carboxamido]succinate + ADP + H+ + Phosphate  (cytosol)

Genes: WP_048875384.1, WP_048875311.1, WP_048875734.1, WP_048874882.1, WP_048875795.1, WP_048874875.1, WP_048875412.1, WP_048875804.1, WP_048875162.1, WP_048875535.1